Alistipes putredinis DSM 17216 (cgj-tang/MAMBO_MCMC_run): Cell wall biosynthesis
Organism: Alistipes putredinis DSM 17216
3 reactions and 2 genes.
The model file names no subsystems; reactions are grouped by the subsystem or pathway that their identifiers have in BiGG, VMH, KEGG or MetaCyc, so a group may be only a fragment of its pathway.

1. Hexadecanoyl(palmitoyl)-glycerol-3-phosphate O-acyltransferase
   Glycerol 3-phosphate + fa6coa,Iso-C16:0 CoA Isohexadecanoyl-CoA <-> 1-hexadecanoyl-sn-glycerol 3-phosphate + CoA  (cytosol)
   Genes: g.1522.peg.2334 [g124] and g.1522.peg.1769 [g125]

2. Peptidoglycan subunit synthesis
   Peptidoglycan polymer (n-1 subunits) + H+ + Undecaprenyl-diphospho-N-acetylmuramoyl-(N-acetylglucosamine)-L-ala-D-glu-meso-2,6-diaminopimeloyl-D-ala-D-ala -> Peptidoglycan polymer (n subunits) + CO2 + Undecaprenyl diphosphate  (cytosol)

3. Tetradecanoyl-CoA(myristoyl)-glycerol-3-phosphate O-acyltransferase
   Glycerol 3-phosphate + Tetradecanoyl-CoA (n-C14:0CoA) <-> 1-tetradecanoyl-sn-glycerol 3-phosphate + CoA  (cytosol)
   Genes: g.1522.peg.2334 [g124] and g.1522.peg.1769 [g125]

Genes: g.1522.peg.2334, g.1522.peg.1769